One subsystem of AGORA2 Bacillus cereus Rock4 18, a genome-scale metabolic model of Bacillus cereus Rock4 18, version 2.01: 3 reactions and 3 genes.

- ATP + Dimethylallyl diphosphate + H+ <=> Isopentenyladenosine-5-triphosphate + Diphosphate in the cytosol. 2-Isopentenyl-diphosphate:ATP delta2-isopentenyltransferase, encoded by BCERE0024_RS00325 or WP_002176114.1.
- ADP + Dimethylallyl diphosphate + H+ <=> Isopnetenyladenosine-5-diphosphate + Diphosphate in the cytosol. 2-Isopentenyl-diphosphate:ADP delta2-isopentenyltransferase, encoded by BCERE0024_RS00325 or WP_002176114.1.
- 2-[(2R,5Z)-2-Carboxy-4-methylthiazol-5(2H)-ylidene]ethyl phosphate <=> 4-Methyl-5-[2-(phosphonooxy)ethyl]-1,3-thiazole-2-carboxylate in the cytosol. Thiazole tautomerase (TenI), encoded by 526988.3.1165_3.peg.

Genes: BCERE0024_RS00325, WP_002176114.1, 526988.3.1165_3.peg

Subsystem: Zeatin biosynthesis